BiGGr 562_29101: Glycolysis / Gluconeogenesis
Organism: Escherichia coli (genome 562.29101)
18 reactions and 33 genes.
The model file names no subsystems; reactions are grouped by the subsystem or pathway that their identifiers have in BiGG, VMH, KEGG or MetaCyc, so a group may be only a fragment of its pathway.

1. Glucose-1-phosphatase (G1PP), EC 3.1.3.10
   D-glucopyranose 1-phosphate(2-) + H2O → D-glucopyranose + phosphate  (cytosol)
   Genes: HEONIOLP_01504 or HEONIOLP_03182 or HEONIOLP_03002

2. hexokinase (D-glucose:ATP) (HEX1), EC 2.7.1.1, 2.7.1.2
   ATP(4-) + D-glucopyranose → ADP(3-) + D-glucopyranose 6-phosphate(2-) + hydron  (cytosol)
   Genes: HEONIOLP_01585
   Rhea 17825

3. pyruvate kinase (PYK), EC 2.7.1.40
   ADP(3-) + hydron + phosphonatoenolpyruvate → ATP(4-) + pyruvate  (cytosol)
   Genes: HEONIOLP_05035 or HEONIOLP_05221
   Rhea 18157

4. glucose-1-phosphate adenylyltransferase (GLGC), EC 2.7.7.27
   ATP(4-) + D-glucopyranose 1-phosphate(2-) + hydron → ADP alpha-D-glucoside(2-) + diphosphate(3-)  (cytosol)
   Genes: HEONIOLP_02620

5. phosphoenolpyruvate synthase (PPS), EC 2.7.9.2
   ATP(4-) + H2O + pyruvate → adenosine 5'-monophosphate(2-) + 2 hydron + phosphonatoenolpyruvate + phosphate  (cytosol)
   Genes: HEONIOLP_05193
   Rhea 11364

6. glyceraldehyde-3-phosphate dehydrogenase (GAPD), EC 1.2.1.12, 1.2.1.59
   glyceraldehyde 3-phosphate(2-) + NAD(1-) + phosphate ⇌ 3-phosphonato-D-glyceroyl phosphate(4-) + hydron + NADH(2-)  (cytosol)
   Genes: HEONIOLP_05113 or (HEONIOLP_00269 and HEONIOLP_05112)

7. phosphoglycerate kinase (PGK), EC 2.7.2.3
   3-phosphonato-D-glycerate(3-) + ATP(4-) ⇌ 3-phosphonato-D-glyceroyl phosphate(4-) + ADP(3-)  (cytosol)
   Genes: HEONIOLP_02117
   Rhea 14801

8. enolase (ENO), EC 4.2.1.11
   2-phosphonato-D-glycerate(3-) ⇌ H2O + phosphonatoenolpyruvate  (cytosol)
   Genes: HEONIOLP_01961
   Rhea 10164

9. phosphofructokinase (PFK), EC 2.7.1.11
   ATP(4-) + beta-D-fructofuranose 6-phosphate(2-) → ADP(3-) + beta-D-fructofuranose 1,6-bisphosphate(4-) + hydron  (cytosol)
   Genes: HEONIOLP_03262 or HEONIOLP_05173
   Rhea 16109

10. fructose-bisphosphatase (FBP), EC 3.1.3.11
   beta-D-fructofuranose 1,6-bisphosphate(4-) + H2O → beta-D-fructofuranose 6-phosphate(2-) + phosphate  (cytosol)
   Genes: HEONIOLP_03640 or HEONIOLP_03271 or HEONIOLP_02126 or HEONIOLP_03002
   Rhea 11064

11. glucose-6-phosphate isomerase (PGI), EC 5.3.1.9
   D-glucopyranose 6-phosphate(2-) ⇌ beta-D-fructofuranose 6-phosphate(2-)  (cytosol)
   Genes: HEONIOLP_03388

12. fructose 6-phosphate aldolase (F6PA), EC 4.1.2
   beta-D-fructofuranose 6-phosphate(2-) ⇌ dihydroxyacetone + glyceraldehyde 3-phosphate(2-)  (cytosol)
   Genes: HEONIOLP_04691 or HEONIOLP_03294

13. fructose-bisphosphate aldolase (FBA), EC 4.1.2.13
   beta-D-fructofuranose 1,6-bisphosphate(4-) ⇌ glycerone phosphate(2-) + glyceraldehyde 3-phosphate(2-)  (cytosol)
   Genes: HEONIOLP_02116 or HEONIOLP_01269

14. triose-phosphate isomerase (TPI), EC 5.3.1.1
   glycerone phosphate(2-) ⇌ glyceraldehyde 3-phosphate(2-)  (cytosol)
   Genes: HEONIOLP_03265

15. pyruvate dehydrogenase (PDH), EC 1.2.1, 1.2.1.51, 1.2.4.1
   coenzyme A(4-) + NAD(1-) + pyruvate → acetyl-CoA(4-) + CO2 + NADH(2-)  (cytosol)
   Genes: HEONIOLP_03943 and HEONIOLP_03944 and HEONIOLP_03942
   Rhea 28042

16. glucose-6-phosphate phosphatase (G6PP), EC 3.1.3.58, 3.1.3.9
   D-glucopyranose 6-phosphate(2-) + H2O → D-glucopyranose + phosphate  (cytosol)
   Genes: HEONIOLP_04688 or HEONIOLP_03129 or HEONIOLP_01504
   Rhea 16689

17. Glucose-1-phosphatase (G1PPpp), EC 3.1.3.10
   D-glucopyranose 1-phosphate(2-) + H2O → D-glucopyranose + phosphate  (periplasm)
   Genes: HEONIOLP_01019 or HEONIOLP_04190

18. phosphoglycerate mutase (PGM), EC 5.4.2.1, 5.4.2.11, 5.4.2.12
   2-phosphonato-D-glycerate(3-) ⇌ 3-phosphonato-D-glycerate(3-)  (cytosol)
   Genes: HEONIOLP_04577 or HEONIOLP_02835
   Rhea 15901